S63_minglc_871_04-11-2021 (andreas-wagner-uzh/community-assembly-2022), a genome-scale metabolic model of an organism or community that the file does not name: subsystems with one or two reactions
The model file names no subsystems; reactions are grouped by the subsystem or pathway that their identifiers have in BiGG, VMH, KEGG or MetaCyc, so a group may be only a fragment of its pathway.

1. rxn03646
   Lycopene -> gamma-Carotene  (cytosol)
Subsystem: Carotenoid biosynthesis

1. Acetoacetate carboxy-lyase
   acac -> CO2 + Acetone  (cytosol)
Subsystem: Synthesis and degradation of ketone bodies

1. Sorbitol-6-phosphate phosphohydrolase
   H2O + sbt6p <-> Phosphate + sbt-D  (cytosol)
Subsystem: D-sorbitol biosynthesis I

1. L-Tyrosine,NADPH:oxygen oxidoreductase (N-hydroxylating)
   NADPH + O2 + H+ + L-Tyrosine -> H2O + NADP + N-Hydroxy-L-tyrosine  (cytosol)
Subsystem: Cyanoamino acid metabolism

1. alkene,NADH:oxygen oxidoreductase
   NADH + O2 + H+ + Propene <-> H2O + NAD + (S)-1,2-Epoxypropane  (cytosol)
2. alkene,NADH:oxygen oxidoreductase
   NADH + O2 + H+ + Propene <-> H2O + NAD + (R)-1,2-Epoxypropane  (cytosol)
Subsystem: propene degradation

1. Hydrogen:NAD+ oxidoreductase
   NAD + H2 <-> NADH + H+  (cytosol)
Subsystem: hydrogen oxidation II (aerobic, NAD)

1. (R)-2,3-Dihydroxy-3-methylpentanoate:NADP+ oxidoreductase
   NADP + 23dhmp <-> NADPH + H+ + (R)-3-Hydroxy-3-methyl-2-oxopentanoate  (cytosol)
Subsystem: Valine, leucine and isoleucine biosynthesis

1. erythro-3-hydroxy-Ls-aspartate ammonia-lyase
   erythro-3-Hydroxy-L-aspartate <-> NH3 + Oxaloacetate  (cytosol)
Subsystem: glycolate and glyoxylate degradation III

1. D-Alanine:2-oxoglutarate aminotransferase
   2-Oxoglutarate + D-Alanine <-> Pyruvate + glu-D  (cytosol)
Subsystem: D-Alanine metabolism

1. trans-Cyclohexane-1,2-diol:NAD+ 1-oxidoreductase
   NADH + H+ + Cyclohexan-1,2-dione -> NAD + 2-Hydroxycyclohexan-1-one  (cytosol)
Subsystem: Caprolactam degradation

1. D-Fructose-6-phosphate D-erythrose-4-phosphate-lyase
   Phosphate + D-fructose-6-phosphate -> H2O + actp + D-Erythrose4-phosphate  (cytosol)
Subsystem: Carbon fixation in photosynthetic organisms

1. Guanosine aminohydrolase
   H2O + gsn <-> NH3 + xtsn  (cytosol)
Subsystem: superpathway of purines degradation in plants

1. 2-Chloro-2,5-dihydro-5-oxofuran-2-acetate lyase (decyclizing)
   3-Chloro-cis,cis-muconate -> 2-Chloro-5-oxo-2,5-dihydrofuran-2-acetate  (cytosol)
Subsystem: Chlorocyclohexane and chlorobenzene degradation

1. dihydrogeranylgeranyl-diphosphate:NADP+ oxidoreductase
   NADPH + H+ + Geranylgeranyl diphosphate <-> NADP + Dihydrogeranylgeranyl diphosphate  (cytosol)
2. tetrahydrogeranylgeranyl-diphosphate:NADP+ oxidoreductase
   NADPH + H+ + Dihydrogeranylgeranyl diphosphate <-> NADP + Tetrahydrogeranylgeranyl diphosphate  (cytosol)
Subsystem: phytyl diphosphate biosynthesis

1. D-Galactose:NADP+ 1-oxidoreductase
   NADP + gal -> NADPH + H+ + D-Galactono-1,4-lactone  (cytosol)
Subsystem: Galactose metabolism

1. Sedoheptulose-7-phosphate:D-glyceraldehyde-3-phosphate
   Glyceraldehyde3-phosphate + s7p -> ribose-5-phosphate + D-Xylulose5-phosphate  (cytosol)
Subsystem: Pentose phosphate pathway

1. S-adenosyl-L-methionine:uroporphyrinogen-III C-methyltransferase
   S-Adenosyl-L-methionine + UroporphyrinogenIII <-> S-Adenosyl-homocysteine + Precorrin 1  (cytosol)
Subsystem: adenosylcobalamin biosynthesis II (aerobic)

1. 3-Oxopropanoate:NADP+ oxidoreductase (decarboxylating,
   NADP + CoA + 3-Oxopropanoate -> NADPH + CO2 + Acetyl-CoA + H+  (cytosol)
2. Malonyl-CoA carboxy-lyase
   Malonyl-CoA -> CO2 + Acetyl-CoA  (cytosol)
Subsystem: beta-Alanine metabolism

1. L-Alanine:3-oxopropanoate aminotransferase
   L-Alanine + (2S)-2-methyl-3-oxopropanoate <-> Pyruvate + L-3-Amino-isobutyrate  (cytosol)
2. L-leucine:NAD+ oxidoreductase(deaminating)
   H2O + NAD + L-Leucine <-> NADH + NH3 + H+ + 4mop  (cytosol)
Subsystem: Valine, leucine and isoleucine degradation

1. Oxalosuccinate:NADP+ oxidoreductase (decarboxylating)
   Oxalosuccinate <-> CO2 + 2-Oxoglutarate  (cytosol)
Subsystem: Citrate cycle (TCA cycle)

1. rxn02976
   2-Oxoglutarate + L-threo-3-Methylaspartate -> L-Glutamate + Methyloxaloacetate  (cytosol)
2. rxn00736
   Methyloxaloacetate -> CO2 + 2-Oxobutyrate  (cytosol)
Subsystem: C5-Branched dibasic acid metabolism

1. D-Arginine amidinohydrolase
   H2O + D-Arginine -> urea + D-Ornithine  (cytosol)
Subsystem: D-Arginine and D-ornithine metabolism

1. 3-Sulfino-L-alanine carboxy-lyase
   3sala -> CO2 + Hypotaurine  (cytosol)
2. Taurine:2-oxoglutarate aminotransferase
   2-Oxoglutarate + taur <-> L-Glutamate + Sulfoacetaldehyde  (cytosol)
Subsystem: Taurine and hypotaurine metabolism

1. L-Tryptophan:phenylpyruvate aminotransferase
   L-Tryptophan + phpyr <-> L-Phenylalanine + Indolepyruvate  (cytosol)
Subsystem: L-tryptophan degradation VIII (to tryptophol)

1. 11-cis-retinol: NADP+ oxidoreductase
   NADP + 11-cis-Retinol <-> NADPH + H+ + 11-cis-Retinal  (cytosol)
Subsystem: Retinol metabolism

1. Chlorogenate hydroloase
   H2O + Chlorogenate <-> quin + Caffeate  (cytosol)
Subsystem: chlorogenic acid degradation

1. Cyanate C-N-lyase
   H+ + hco3 + cynt <-> CO2 + cbm  (cytosol)
2. carbamate hydro-lyase
   cbm <-> CO2 + NH3  (cytosol)
Subsystem: Nitrogen metabolism

1. Presqualene diphosphate:farnesyl-diphosphate farnesyltransferase
   NADPH + H+ + Presqualene diphosphate -> NADP + PPi + Supraene  (cytosol)
Subsystem: Steroid biosynthesis

1. Palmitaldehyde:NAD+ oxidoreductase
   H2O + NAD + Hexadecanal <-> NADH + H+ + hdca  (cytosol)
Subsystem: Fatty Acid Degradation

1. 5beta-Cholestane-3alpha,7alpha,12alpha,26-tetraol:NAD+
   NAD + 5beta-Cholestane-3alpha,7alpha,12alpha,26-tetrol <-> NADH + H+ + 3alpha,7alpha,12alpha-Trihydroxy-5beta-cholestan-26-al  (cytosol)
Subsystem: bile acid biosynthesis, neutral pathway

1. L-cystathionine cysteine-lyase
   (2R)-2-azaniumyl-4-{[(2R)-2-azaniumyl-2-carboxylatoethyl]sulfanyl}butanoate <-> L-Cysteine + 2-Aminobut-2-enoate  (cytosol)
Subsystem: L-cysteine biosynthesis III (from L-homocysteine)

1. rxn03580
   H+ + DDE <-> cl + DDMU  (cytosol)
Subsystem: DDT degradation

1. Biotin:CoA ligase (AMP-forming)
   ATP + btn -> PPi + Biotinyl-5-AMP  (cytosol)
Subsystem: Biotin metabolism

1. 4-hydroxy-2-oxopentanoate aldolase(p-xylene)
   4-Hydroxy-2-oxohexanoate -> Pyruvate + Propanal  (cytosol)
Subsystem: Xylene degradation

1. 2-dehydro-D-gluconate:NADP+ 2-oxidoreductase
   NADP + 2dhguln <-> NADPH + H+ + 25dkglcn  (cytosol)
Subsystem: ketogluconate metabolism

1. Superoxide:superoxide oxidoreductase
   2 H+ + 2 O2- <-> O2 + H2O2  (cytosol)
Subsystem: superoxide radicals degradation

1. 4-hydroxybenzaldehyde:NAD+ oxidoreductase
   H2O + NAD + p-Hydroxybenzaldehyde <-> NADH + H+ + 4hbz  (cytosol)
2. Benzyl alcohol:NAD+ oxidoreductase
   NAD + Phenylcarbinol <-> NADH + H+ + Benzaldehyde  (cytosol)
Subsystem: Toluene degradation

1. 3'-phosphoadenylylsulfate:alcohol sulfotransferase
   3-phosphoadenylylsulfate + DHA -> Adenosine 3-5-bisphosphate + Dehydroepiandrosterone sulfate  (cytosol)
Subsystem: Steroid hormone biosynthesis

1. ADP:D-glucose 6-phosphotransferase
   ADP + D-Glucose <-> AMP + D-glucose-6-phosphate  (cytosol)
Subsystem: glycolysis V (Pyrococcus)

1. rxn12147
   H2O + DKDI -> 5-Deoxy glucuronic acid  (cytosol)
Subsystem: Inositol phosphate metabolism

1. Cyanuric acid amidohydrolase
   2 H2O + Cyanuric acid -> H2CO3 + Biuret  (cytosol)
Subsystem: Atrazine degradation

1. propanoyl-CoA:methylmalonyl-CoA malonyltransferase (cyclizing)
   6 NADPH + 6 H+ + Propionyl-CoA + 6 mmcoa-S <-> H2O + 6 NADP + 7 CoA + 6 CO2 + 6-Deoxyerythronolide B  (cytosol)
Subsystem: Biosynthesis of 12-, 14- and 16-membered macrolides

1. rxn02327
   urea + 2-Oxo-5-aminovalerate <-> H2O + 2-Oxo-5-guanidinopentanoate  (cytosol)
Subsystem: L-arginine degradation XI

1. FMNH2:NAD+ oxidoreductase
   NAD + fmnh2 <-> NADH + fmn + H+  (cytosol)
Subsystem: Butirosin and neomycin biosynthesis

1. S-adenosyl-L-methionine:sarcosine N-methyltransferase
   S-Adenosyl-L-methionine + sarcs <-> S-Adenosyl-homocysteine + Dimethylglycine  (cytosol)
Subsystem: glycine betaine biosynthesis IV (from glycine)

1. S-Adenosyl-L-methionine:L-methionine S-methyltransferase
   S-Adenosyl-L-methionine + L-Methionine + H+ <-> S-Adenosyl-homocysteine + mmet  (cytosol)
Subsystem: S-methyl-L-methionine cycle

1. L-methionine methanethiol-lyase
   L-Methionine <-> MTTL + 2-Aminobut-2-enoate  (cytosol)
Subsystem: L-methionine degradation II

1. 2-Carboxy-2,5-dihydro-5-oxofuran-2-acetate lyase (decyclizing)
   4-Carboxymuconolactone <-> 3-Carboxy-cis,cis-muconate  (cytosol)
2. Benzoate:CoA ligase (AMP-forming)
   ATP + CoA + Benzoate -> PPi + AMP + Benzoyl-CoA  (cytosol)
Subsystem: Benzoate degradation

1. acetone:carbon-dioxide ligase (AMP-forming)
   2 H2O + ATP + CO2 + Acetone <-> 2 Phosphate + AMP + acac  (cytosol)
Subsystem: acetone degradation II (to acetoacetate)

1. Oxaloacetate acetylhydrolase
   H2O + Oxaloacetate <-> Acetate + oxa  (cytosol)
Subsystem: oxalate biosynthesis

1. GGTT
   ipdp + Geranylgeranyl diphosphate -> PPi + pendp  (cytosol)
Subsystem: ophiobolin F biosynthesis

1. D-Mannitol-1-phosphate:NAD+ 5-oxidoreductase
   NAD + mnl1p <-> NADH + H+ + 6-O-phosphonato-beta-D-fructofuranose  (cytosol)
Subsystem: superpathway of hexitol degradation (bacteria)

1. thiamin phosphatase, extracellular
   H2O + thmmp -> Phosphate + thm  (cytosol)
Subsystem: Thiamine metabolism

1. 3-Methylbutanol:NAD(P) oxidoreductase
   NAD + Isoamyl alcohol <-> NADH + H+ + 3-Methylbutanal  (cytosol)
Subsystem: L-leucine degradation III

1. 6-Methylsalicylate carboxy-lyase
   6-Methylsalicylate <-> CO2 + m-Cresol  (cytosol)
Subsystem: patulin biosynthesis

1. D-Glutamate(D-aspartate):oxygen oxidoreductase (deaminating)
   H2O + O2 + glu-D -> NH3 + 2-Oxoglutarate + H2O2  (cytosol)
Subsystem: D-Glutamine and D-glutamate metabolism

1. rxn12081
   Littorine <-> Daturine  (cytosol)
Subsystem: Tropane, piperidine and pyridine alkaloid biosynthesis